# Biosynthesis of secondary metabolites - Enterobacter bugandensis (part 3 of 3)
KEGG pathway ebg01110
Organism: Enterobacter bugandensis (Prokaryotes > Bacteria > Enterobacteria > Enterobacter)
The steps and any description are KEGG's general ones. This genome's genes are matched to them by orthology.

Further reactions
Phosphatidylcholine <=> (9Z,12Z,15Z)-Octadecatrienoic acid. Phosphatidylcholine + H2O <=> 2-Acyl-sn-glycero-3-phosphocholine + (9Z,12Z,15Z)-Octadecatrienoic acid (R07860, EC 3.1.1.32). Catalysed by phospholipase A1/A2: pldA.
ADP <=> ATP. ATP + NDP <=> ADP + Nucleoside triphosphate (R00331, EC 2.7.4.6). Catalysed by nucleoside-diphosphate kinase: FAI37_12600.
L-Glutamate 5-semialdehyde <=> L-Glutamyl 5-phosphate. L-Glutamate 5-semialdehyde + Orthophosphate + NADP+ <=> L-Glutamyl 5-phosphate + NADPH + H+ (R03313, EC 1.2.1.41). Catalysed by glutamate-5-semialdehyde dehydrogenase: proA (FAI37_02000).
N-Acetyl-L-glutamate 5-semialdehyde <=> N-Acetyl-L-glutamate 5-phosphate. N-Acetyl-L-glutamate 5-semialdehyde + Orthophosphate + NADP+ <=> N-Acetyl-L-glutamate 5-phosphate + NADPH + H+ (R03443, EC 1.2.1.38). Catalysed by N-acetyl-gamma-glutamyl-phosphate reductase: argC (FAI37_07390).
L-Ornithine <=> Putrescine. L-Ornithine <=> Putrescine + CO2 (R00670, EC 4.1.1.17). Catalysed by ornithine decarboxylase: speF (FAI37_00260), FAI37_10465.
N-Methylputrescine <=> 1-Methylpyrrolinium. N-Methylputrescine + Oxygen + H+ <=> 1-Methylpyrrolinium + Hydrogen peroxide + Ammonia (R04027, EC 1.4.3.21). Catalysed by primary-amine oxidase: tynA.
S-Adenosylmethioninamine + Putrescine <=> Spermidine. S-Adenosylmethioninamine + Putrescine <=> 5'-Methylthioadenosine + Spermidine (R01920, EC 2.5.1.16). Catalysed by spermidine synthase: speE (FAI37_02810).
sn-Glycerol 3-phosphate <=> Glycerone phosphate. sn-Glycerol 3-phosphate + NAD+ <=> Glycerone phosphate + NADH + H+ (R00842, EC 1.1.1.94). Catalysed by glycerol-3-phosphate dehydrogenase (NAD(P)+): gpsA (FAI37_05970).
sn-Glycerol 3-phosphate <=> Glycerone phosphate. sn-Glycerol 3-phosphate + NADP+ <=> Glycerone phosphate + NADPH + H+ (R00844, EC 1.1.1.94). Catalysed by glycerol-3-phosphate dehydrogenase (NAD(P)+): gpsA.
sn-Glycerol 3-phosphate <=> Glycerone phosphate. sn-Glycerol 3-phosphate + FAD <=> Glycerone phosphate + FADH2 (R00848, EC 1.1.5.3). Catalysed by glycerol-3-phosphate dehydrogenase: FAI37_08310, glpA (FAI37_13780); glycerol-3-phosphate dehydrogenase subunit B: glpB (FAI37_13775); glycerol-3-phosphate dehydrogenase subunit C: glpC (FAI37_13770).
sn-Glycerol 3-phosphate <=> 1-Acyl-sn-glycerol 3-phosphate. sn-Glycerol 3-phosphate + Acyl-CoA <=> 1-Acyl-sn-glycerol 3-phosphate + CoA (R00851, EC 2.3.1.15). Catalysed by glycerol-3-phosphate O-acyltransferase: plsB (FAI37_05100).
sn-Glycerol 3-phosphate <=> 1-Acyl-sn-glycerol 3-phosphate. Acyl phosphate + sn-Glycerol 3-phosphate <=> 1-Acyl-sn-glycerol 3-phosphate + Orthophosphate (R12241, EC 2.3.1.275). Catalysed by acyl phosphate:glycerol-3-phosphate acyltransferase: plsY (FAI37_10045).
D-Ribulose 5-phosphate <=> D-Xylulose 5-phosphate (R01529, EC 5.1.3.1). Catalysed by ribulose-phosphate 3-epimerase: FAI37_08490.
2-Polyprenyl-6-methoxyphenol <=> 2-Polyprenyl-6-methoxy-1,4-benzoquinone. 2-Polyprenyl-6-methoxyphenol + Oxygen <=> 2-Polyprenyl-6-methoxy-1,4-benzoquinone + H2O (R08773, EC 1.14.13.-). Catalysed by 2-octaprenyl-6-methoxyphenol hydroxylase: ubiH.
2-Polyprenyl-6-methoxy-1,4-benzoquinone <=> 2-Polyprenyl-3-methyl-6-methoxy-1,4-benzoquinone. 2-Polyprenyl-6-methoxy-1,4-benzoquinone + S-Adenosyl-L-methionine <=> 2-Polyprenyl-3-methyl-6-methoxy-1,4-benzoquinone + S-Adenosyl-L-homocysteine (R08774). Catalysed by demethylmenaquinone methyltransferase / 2-methoxy-6-polyprenyl-1,4-benzoquinol methylase: ubiE.
2-Polyprenyl-3-methyl-6-methoxy-1,4-benzoquinone <=> 2-Polyprenyl-3-methyl-5-hydroxy-6-methoxy-1,4-benzoquinone. 2-Polyprenyl-3-methyl-6-methoxy-1,4-benzoquinone + Reduced acceptor + Oxygen <=> 2-Polyprenyl-3-methyl-5-hydroxy-6-methoxy-1,4-benzoquinone + Acceptor + H2O (R08775, EC 1.14.13.-). Catalysed by 3-demethoxyubiquinol 3-hydroxylase: ubiF.
D-Fructose 6-phosphate <=> D-Fructose 1,6-bisphosphate. ATP + D-Fructose 6-phosphate <=> ADP + D-Fructose 1,6-bisphosphate (R00756, EC 2.7.1.11). Catalysed by 6-phosphofructokinase 1: pfkA (FAI37_07230); 6-phosphofructokinase 2: pfkB (FAI37_20205).
D-Fructose 1,6-bisphosphate <=> Glycerone phosphate + D-Glyceraldehyde 3-phosphate (R01068, EC 4.1.2.13). Catalysed by fructose-bisphosphate aldolase, class II: FAI37_04905, fbaA (FAI37_10750); fructose-bisphosphate aldolase, class I: fbaB (FAI37_14310).
D-Glyceraldehyde 3-phosphate <=> Glycerone phosphate (R01015, EC 5.3.1.1). Catalysed by triosephosphate isomerase (TIM): tpiA (FAI37_07250).
D-Glyceraldehyde 3-phosphate <=> 3-Phospho-D-glyceroyl phosphate. D-Glyceraldehyde 3-phosphate + Orthophosphate + NAD+ <=> 3-Phospho-D-glyceroyl phosphate + NADH + H+ (R01061, EC 1.2.1.12). Catalysed by glyceraldehyde 3-phosphate dehydrogenase (phosphorylating): gap (FAI37_16040), gap (FAI37_18640), gapA (FAI37_20435).
D-Glyceraldehyde 3-phosphate + D-Fructose 6-phosphate <=> D-Erythrose 4-phosphate + D-Xylulose 5-phosphate. D-Fructose 6-phosphate + D-Glyceraldehyde 3-phosphate <=> D-Erythrose 4-phosphate + D-Xylulose 5-phosphate (R01067, EC 2.2.1.1). Catalysed by transketolase: tkt (FAI37_10735), FAI37_11875, FAI37_11880, tkt (FAI37_12920), FAI37_13565, FAI37_13570.
D-Glyceraldehyde 3-phosphate + Sedoheptulose 7-phosphate <=> D-Xylulose 5-phosphate + D-Ribose 5-phosphate. Sedoheptulose 7-phosphate + D-Glyceraldehyde 3-phosphate <=> D-Ribose 5-phosphate + D-Xylulose 5-phosphate (R01641, EC 2.2.1.1). Catalysed by transketolase: tkt, FAI37_11875, FAI37_11880, FAI37_13565, FAI37_13570.
D-Ribose 5-phosphate <=> 5-Phospho-alpha-D-ribose 1-diphosphate. ATP + D-Ribose 5-phosphate <=> AMP + 5-Phospho-alpha-D-ribose 1-diphosphate (R01049, EC 2.7.6.1). Catalysed by ribose-phosphate pyrophosphokinase: FAI37_16285.
D-Ribose 5-phosphate <=> D-Ribulose 5-phosphate (R01056, EC 5.3.1.6). Catalysed by ribose 5-phosphate isomerase A: rpiA (FAI37_10775).
D-Glyceraldehyde 3-phosphate + Sedoheptulose 7-phosphate <=> D-Erythrose 4-phosphate + D-Fructose 6-phosphate. Sedoheptulose 7-phosphate + D-Glyceraldehyde 3-phosphate <=> D-Erythrose 4-phosphate + D-Fructose 6-phosphate (R08575, EC 2.2.1.2). Catalysed by transaldolase: tal (FAI37_03285), tal (FAI37_12925).
D-Fructose 6-phosphate <=> D-Fructose 1,6-bisphosphate. D-Fructose 1,6-bisphosphate + H2O <=> D-Fructose 6-phosphate + Orthophosphate (R00762, EC 3.1.3.11). Catalysed by fructose-1,6-bisphosphatase II: glpX (FAI37_07275); fructose-1,6-bisphosphatase I: FAI37_04240.
L-2-Aminoadipate <=> 2-Oxoadipate. L-2-Aminoadipate + 2-Oxoglutarate <=> 2-Oxoadipate + L-Glutamate (R01939, EC 2.6.1.39). Catalysed by 2-aminoadipate transaminase: FAI37_11900.
2-Oxoadipate <=> Glutaryl-CoA. 2-Oxoadipate + CoA + NAD+ <=> Glutaryl-CoA + CO2 + NADH + H+ (R01933, EC 1.2.1.-). Catalysed by dihydrolipoyl dehydrogenase: lpdA; 2-oxoglutarate dehydrogenase E2 component (dihydrolipoamide succinyltransferase): odhB.
Indole <=> L-Tryptophan. L-Serine + Indole <=> L-Tryptophan + H2O (R00674, EC 4.2.1.20). Catalysed by tryptophan synthase alpha chain: trpA; tryptophan synthase beta chain: trpB.
S-Adenosyl-L-methionine <=> S-Adenosylmethioninamine. S-Adenosyl-L-methionine + H+ <=> S-Adenosylmethioninamine + CO2 (R00178, EC 4.1.1.50). Catalysed by S-adenosylmethionine decarboxylase: speD (FAI37_02815).
Shikimate <=> 3-Dehydroshikimate. Shikimate + PQQ <=> 3-Dehydroshikimate + PQQH2 (R02415, EC 1.1.5.8). Catalysed by quinate dehydrogenase (quinone): FAI37_18560.
L-Arginine <=> L-Citrulline. L-Arginine + H2O <=> L-Citrulline + Ammonia (R00552, EC 3.5.3.6). Catalysed by arginine deiminase: arcA (FAI37_04050).
L-Arginine <=> Agmatine. L-Arginine <=> Agmatine + CO2 (R00566, EC 4.1.1.19). Catalysed by arginine decarboxylase: speA (FAI37_10635).
Agmatine <=> Putrescine. Agmatine + H2O <=> Putrescine + Urea (R01157, EC 3.5.3.11). Catalysed by agmatinase: speB (FAI37_10640).
Prephenate <=> 3-(4-Hydroxyphenyl)pyruvate. Prephenate + NAD+ <=> 3-(4-Hydroxyphenyl)pyruvate + CO2 + NADH + H+ (R01728, EC 1.3.1.12). Catalysed by chorismate mutase / prephenate dehydrogenase: tyrA.
Isocitrate <=> Oxalosuccinate. Isocitrate + NADP+ <=> Oxalosuccinate + NADPH + H+ (R01899, EC 1.1.1.42). Catalysed by isocitrate dehydrogenase: FAI37_20805.
Oxalosuccinate <=> 2-Oxoglutarate. Oxalosuccinate <=> 2-Oxoglutarate + CO2 (R00268, EC 1.1.1.42). Catalysed by isocitrate dehydrogenase: FAI37_20805.
(S)-Malate <=> Oxaloacetate. (S)-Malate + Quinone <=> Oxaloacetate + Hydroquinone (R00361, EC 1.1.5.4). Catalysed by malate dehydrogenase (quinone): mqo (FAI37_13870).
(S)-Malate <=> Fumarate. (S)-Malate <=> Fumarate + H2O (R01082, EC 4.2.1.2). Catalysed by fumarate hydratase D: fumD (FAI37_19815); fumarate hydratase, class I: FAI37_14945, FAI37_19480; fumarate hydratase, class II: fumC (FAI37_19475).
D-Glucose 1-phosphate <=> alpha-D-Glucose 6-phosphate (R00959, EC 5.4.2.2). Catalysed by phosphoglucomutase: FAI37_00270.
alpha-D-Glucose 6-phosphate <=> beta-D-Glucose 6-phosphate (R02739, EC 5.1.3.15, 5.3.1.9). Catalysed by glucose-6-phosphate 1-epimerase: FAI37_20440; glucose-6-phosphate isomerase: FAI37_05350.
beta-D-Glucose 6-phosphate <=> D-Glucono-1,5-lactone 6-phosphate. beta-D-Glucose 6-phosphate + NADP+ <=> D-Glucono-1,5-lactone 6-phosphate + NADPH + H+ (R02736, EC 1.1.1.363, 1.1.1.49). Catalysed by glucose-6-phosphate 1-dehydrogenase: zwf (FAI37_15555).
D-Glucono-1,5-lactone 6-phosphate <=> 6-Phospho-D-gluconate. D-Glucono-1,5-lactone 6-phosphate + H2O <=> 6-Phospho-D-gluconate (R02035, EC 3.1.1.31). Catalysed by 6-phosphogluconolactonase: FAI37_04170, FAI37_22895.
6-Phospho-D-gluconate <=> D-Ribulose 5-phosphate. 6-Phospho-D-gluconate + NADP+ <=> D-Ribulose 5-phosphate + CO2 + NADPH + H+ (R01528, EC 1.1.1.44). Catalysed by 6-phosphogluconate dehydrogenase: gndA (FAI37_14590).
6-Phospho-D-gluconate <=> D-Ribulose 5-phosphate. 6-Phospho-D-gluconate + NAD+ <=> D-Ribulose 5-phosphate + CO2 + NADH + H+ (R10221, EC 1.1.1.343). Catalysed by 6-phosphogluconate dehydrogenase: gndA.
beta-D-Glucose 6-phosphate <=> D-Glucono-1,5-lactone 6-phosphate. beta-D-Glucose 6-phosphate + NAD+ <=> D-Glucono-1,5-lactone 6-phosphate + NADH + H+ (R10907, EC 1.1.1.363). Catalysed by glucose-6-phosphate 1-dehydrogenase: zwf.
alpha-D-Glucose 6-phosphate <=> beta-D-Fructose 6-phosphate (R02740, EC 5.3.1.9). Catalysed by glucose-6-phosphate isomerase: FAI37_05350.
alpha-D-Glucose 6-phosphate <=> D-Fructose 6-phosphate (R13199, EC 5.3.1.9). Catalysed by glucose-6-phosphate isomerase: FAI37_05350.
D-Glucose 1-phosphate <=> D-Glucose 6-phosphate (R08639, EC 5.4.2.2). Catalysed by phosphoglucomutase: FAI37_00270.
D-Glucose 6-phosphate <=> D-Glucose. ATP + D-Glucose <=> ADP + D-Glucose 6-phosphate (R00299, EC 2.7.1.2). Catalysed by glucokinase: FAI37_13145.
D-Gluconic acid <=> 6-Phospho-D-gluconate. ATP + D-Gluconic acid <=> ADP + 6-Phospho-D-gluconate (R01737, EC 2.7.1.12). Catalysed by gluconokinase: gntK (FAI37_05110).
D-Glucose <=> D-Glucono-1,5-lactone. D-Glucose + Ubiquinone <=> D-Glucono-1,5-lactone + Ubiquinol (R06620, EC 1.1.5.2). Catalysed by quinoprotein glucose dehydrogenase: FAI37_02795.
D-Glucose 6-phosphate <=> D-Fructose 6-phosphate (R00771, EC 5.3.1.9). Catalysed by glucose-6-phosphate isomerase: FAI37_05350.
1D-myo-Inositol 3-phosphate <=> myo-Inositol. 1D-myo-Inositol 3-phosphate + H2O <=> myo-Inositol + Orthophosphate (R01187, EC 3.1.3.25). Catalysed by myo-inositol-1(or 4)-monophosphatase: suhB (FAI37_12490).
myo-Inositol <=> 2,4,6/3,5-Pentahydroxycyclohexanone. myo-Inositol + NAD+ <=> 2,4,6/3,5-Pentahydroxycyclohexanone + NADH + H+ (R01183, EC 1.1.1.18). Catalysed by myo-inositol 2-dehydrogenase / D-chiro-inositol 1-dehydrogenase: iolG (FAI37_12695).
Starch <=> D-Glucose 1-phosphate. Starch + Orthophosphate <=> Amylose + D-Glucose 1-phosphate (R02111, EC 2.4.1.1). Catalysed by glycogen phosphorylase: FAI37_08305, malP (FAI37_08335); 4-alpha-glucanotransferase: malQ (FAI37_08340).
Starch <=> Maltose + Dextrin. Starch <=> Dextrin + Maltose (R02112, EC 3.2.1.1). Catalysed by alpha-amylase: FAI37_05790, amyA (FAI37_15115); maltose alpha-D-glucosyltransferase / alpha-amylase: FAI37_18520.
Maltodextrin <=> Maltose. Maltodextrin + H2O <=> Maltose (R11262, EC 3.2.1.1). Catalysed by alpha-amylase: FAI37_05790, amyA; maltose alpha-D-glucosyltransferase / alpha-amylase: FAI37_18520.
alpha,alpha-Trehalose <=> D-Glucose. alpha,alpha-Trehalose + H2O <=> 2 D-Glucose (R00010, EC 3.2.1.28). Catalysed by alpha,alpha-trehalase: treF (FAI37_08020), FAI37_16020.
L-Homoserine <=> O-Succinyl-L-homoserine. Succinyl-CoA + L-Homoserine <=> CoA + O-Succinyl-L-homoserine (R01777, EC 2.3.1.46). Catalysed by homoserine O-succinyltransferase/O-acetyltransferase: metA (FAI37_05420).
O-Succinyl-L-homoserine <=> Succinate + L-Cystathionine. O-Succinyl-L-homoserine + L-Cysteine <=> L-Cystathionine + Succinate (R03260, EC 2.5.1.48). Catalysed by cystathionine gamma-synthase: metB (FAI37_07345).
Succinate <=> Fumarate. Succinate + NAD+ <=> Fumarate + NADH + H+ (R00402, EC 1.3.1.6). Catalysed by fumarate reductase (NADH): FAI37_14955.
Succinate <=> Succinyl-CoA. ATP + Succinate + CoA <=> ADP + Orthophosphate + Succinyl-CoA (R00405, EC 6.2.1.5). Catalysed by succinyl-CoA synthetase alpha subunit: sucD (FAI37_00145); succinyl-CoA synthetase beta subunit: sucC (FAI37_00150).
Succinate <=> Fumarate. Quinone + Succinate <=> Hydroquinone + Fumarate (R02164, EC 1.3.5.1). Catalysed by succinate dehydrogenase flavoprotein subunit: sdhA (FAI37_00170); succinate dehydrogenase iron-sulfur subunit: FAI37_00165; succinate dehydrogenase cytochrome b subunit: sdhC (FAI37_00180); succinate dehydrogenase membrane anchor subunit: sdhD (FAI37_00175); succinate dehydrogenase flavoprotein subunit: frdA (FAI37_04605); succinate dehydrogenase iron-sulfur subunit: FAI37_04610; succinate dehydrogenase subunit C: frdC (FAI37_04615); succinate dehydrogenase subunit D: frdD (FAI37_04620).
L-Threonine <=> Glycine. L-Threonine <=> Glycine + Acetaldehyde (R00751, EC 4.1.2.48). Catalysed by threonine aldolase: ltaE (FAI37_22155).
L-Threonine <=> 2-Oxobutanoate. L-Threonine <=> 2-Oxobutanoate + Ammonia (R00996, EC 4.3.1.19). Catalysed by threonine dehydratase: ilvA, tdcB.
Fe-coproporphyrin III <=> Coproporphyrin III. Fe-coproporphyrin III + 2 H+ <=> Coproporphyrin III + Fe2+ (R11329, EC 4.99.1.9). Catalysed by protoporphyrin/coproporphyrin ferrochelatase: FAI37_01285.
Aminofructose 6-phosphate <=> Iminoerythrose 4-phosphate. Aminofructose 6-phosphate + D-Ribose 5-phosphate <=> Iminoerythrose 4-phosphate + Sedoheptulose 7-phosphate (R06590, EC 2.2.1.1). Catalysed by transketolase: tkt, FAI37_11875, FAI37_11880, FAI37_13565, FAI37_13570.
Cadaverine <=> 5-Aminopentanal. Cadaverine + H2O + Oxygen <=> 5-Aminopentanal + Ammonia + Hydrogen peroxide (R06740, EC 1.4.3.21). Catalysed by primary-amine oxidase: tynA.
AMP <=> ADP. ATP + AMP <=> 2 ADP (R00127, EC 2.7.4.3). Catalysed by adenylate kinase: FAI37_01290.
IMP <=> 1-(5'-Phosphoribosyl)-5-formamido-4-imidazolecarboxamide. IMP + H2O <=> 1-(5'-Phosphoribosyl)-5-formamido-4-imidazolecarboxamide (R01127, EC 3.5.4.10). Catalysed by phosphoribosylaminoimidazolecarboxamide formyltransferase / IMP cyclohydrolase: purH (FAI37_05440).
IMP <=> Xanthosine 5'-phosphate. IMP + NAD+ + H2O <=> Xanthosine 5'-phosphate + NADH + H+ (R01130, EC 1.1.1.205). Catalysed by IMP dehydrogenase: guaB (FAI37_12670).
Xanthosine 5'-phosphate <=> Xanthine. Xanthosine 5'-phosphate + Diphosphate <=> Xanthine + 5-Phospho-alpha-D-ribose 1-diphosphate (R02142, EC 2.4.2.22, 2.4.2.8). Catalysed by hypoxanthine phosphoribosyltransferase: FAI37_02790; xanthine phosphoribosyltransferase: FAI37_02025.
Xanthosine 5'-phosphate <=> Xanthosine. Xanthosine 5'-phosphate + H2O <=> Xanthosine + Orthophosphate (R02719, EC 3.1.3.5). Catalysed by 5'-nucleotidase: nagD (FAI37_00335); 5'/3'-nucleotidase: surE (FAI37_11380); 5'-nucleotidase / UDP-sugar diphosphatase: FAI37_01260.
Xanthosine <=> Xanthine. Xanthosine + Orthophosphate <=> Xanthine + alpha-D-Ribose 1-phosphate (R02297, EC 2.4.2.1). Catalysed by purine-nucleoside phosphorylase: deoD (FAI37_03425); purine/pyrimidine-nucleoside phosphorylase: ppnP (FAI37_01790).
L-Asparagine <=> L-Aspartate. ATP + L-Aspartate + Ammonia <=> AMP + Diphosphate + L-Asparagine (R00483, EC 6.3.1.1). Catalysed by aspartate--ammonia ligase: asnA (FAI37_06835).
L-Asparagine <=> L-Aspartate. L-Asparagine + H2O <=> L-Aspartate + Ammonia (R00485, EC 3.5.1.1). Catalysed by L-asparaginase: ansA (FAI37_20410); L-asparaginase / beta-aspartyl-peptidase: iaaA (FAI37_22505).
Sulfate <=> Adenylyl sulfate. ATP + Sulfate <=> Diphosphate + Adenylyl sulfate (R00529, EC 2.7.7.4). Catalysed by sulfate adenylyltransferase subunit 1: cysN (FAI37_11345); sulfate adenylyltransferase subunit 2: cysD (FAI37_11340).
L-Asparagine <=> L-Aspartate. ATP + L-Aspartate + L-Glutamine + H2O <=> AMP + Diphosphate + L-Asparagine + L-Glutamate (R00578, EC 6.3.5.4). Catalysed by asparagine synthase (glutamine-hydrolysing): FAI37_00340.
N-Acetylornithine <=> L-Ornithine. N-Acetylornithine + H2O <=> Acetate + L-Ornithine (R00669, EC 3.5.1.16). Catalysed by acetylornithine deacetylase: argE (FAI37_07385).
Ethanol <=> Acetaldehyde. Ethanol + NADP+ <=> Acetaldehyde + NADPH + H+ (R00746, EC 1.1.1.2). Catalysed by alcohol/geraniol dehydrogenase (NADP+): FAI37_09200.
Ethanol <=> Acetaldehyde. Ethanol + NAD+ <=> Acetaldehyde + NADH + H+ (R00754, EC 1.1.1.1). Catalysed by S-(hydroxymethyl)glutathione dehydrogenase / alcohol dehydrogenase: FAI37_18570; acetaldehyde dehydrogenase / alcohol dehydrogenase: adhE (FAI37_16495); alcohol dehydrogenase, propanol-preferring: adhP (FAI37_17765); alcohol dehydrogenase: fucO (FAI37_07160).
5-Phosphoribosylamine <=> 5-Phospho-alpha-D-ribose 1-diphosphate. 5-Phosphoribosylamine + Diphosphate + L-Glutamate <=> L-Glutamine + 5-Phospho-alpha-D-ribose 1-diphosphate + H2O (R01072, EC 2.4.2.14). Catalysed by amidophosphoribosyltransferase: purF (FAI37_13475).
L-Leucine <=> 4-Methyl-2-oxopentanoate. L-Leucine + 2-Oxoglutarate <=> 4-Methyl-2-oxopentanoate + L-Glutamate (R01090, EC 2.6.1.42). Catalysed by branched-chain amino acid aminotransferase: ilvE.
alpha-D-Glucose <=> beta-D-Glucose (R01602, EC 5.1.3.3). Catalysed by aldose 1-epimerase: galM (FAI37_00010).
beta-D-Glucose <=> beta-D-Glucose 6-phosphate. ATP + beta-D-Glucose <=> ADP + beta-D-Glucose 6-phosphate (R01600, EC 2.7.1.2). Catalysed by glucokinase: FAI37_13145.
Apo-[acyl-carrier protein] <=> Acyl-carrier protein. CoA + Apo-[acyl-carrier protein] <=> Adenosine 3',5'-bisphosphate + Acyl-carrier protein (R01625, EC 2.7.8.7). Catalysed by holo-[acyl-carrier protein] synthase: FAI37_12390; enterobactin synthetase component D / holo-[acyl-carrier protein] synthase: entD.
alpha-D-Glucose <=> alpha-D-Glucose 6-phosphate. ATP + alpha-D-Glucose <=> ADP + alpha-D-Glucose 6-phosphate (R01786, EC 2.7.1.2). Catalysed by glucokinase: FAI37_13145.
(S)-3-Hydroxybutanoyl-CoA <=> Acetoacetyl-CoA. (S)-3-Hydroxybutanoyl-CoA + NAD+ <=> Acetoacetyl-CoA + NADH + H+ (R01975, EC 1.1.1.35). Catalysed by 3-hydroxyacyl-CoA dehydrogenase / enoyl-CoA hydratase / 3-hydroxybutyryl-CoA epimerase: fadJ (FAI37_13370); 3-hydroxyacyl-CoA dehydrogenase / enoyl-CoA hydratase / 3-hydroxybutyryl-CoA epimerase / enoyl-CoA isomerase: fadB (FAI37_07840).
N-Acetylornithine <=> N-Acetyl-L-glutamate 5-semialdehyde. N-Acetylornithine + 2-Oxoglutarate <=> N-Acetyl-L-glutamate 5-semialdehyde + L-Glutamate (R02283, EC 2.6.1.11). Catalysed by acetylornithine/N-succinyldiaminopimelate aminotransferase: FAI37_08545.
Prunasin <=> Mandelonitrile. Prunasin + H2O <=> Mandelonitrile + D-Glucose (R02558, EC 3.2.1.21). Catalysed by beta-glucosidase: bglX.
(R,R)-Butane-2,3-diol <=> (R)-Acetoin. (R,R)-Butane-2,3-diol + NAD+ <=> (R)-Acetoin + NADH + H+ (R02946, EC 1.1.1.4). Catalysed by meso-butanediol dehydrogenase / (S,S)-butanediol dehydrogenase / diacetyl reductase: FAI37_00885.
Prunasin <=> Amygdalin. Prunasin + D-Glucose <=> Amygdalin + H2O (R02985, EC 3.2.1.21). Catalysed by beta-glucosidase: bglX.
(S)-3-Hydroxybutanoyl-CoA <=> Crotonoyl-CoA. (S)-3-Hydroxybutanoyl-CoA <=> Crotonoyl-CoA + H2O (R03026, EC 4.2.1.17). Catalysed by enoyl-CoA hydratase: FAI37_18920; 3-hydroxyacyl-CoA dehydrogenase / enoyl-CoA hydratase / 3-hydroxybutyryl-CoA epimerase: fadJ; 3-hydroxyacyl-CoA dehydrogenase / enoyl-CoA hydratase / 3-hydroxybutyryl-CoA epimerase / enoyl-CoA isomerase: fadB.
(S,S)-Butane-2,3-diol <=> (S)-Acetoin. (S,S)-Butane-2,3-diol + NAD+ <=> (S)-Acetoin + NADH + H+ (R03707, EC 1.1.1.76). Catalysed by meso-butanediol dehydrogenase / (S,S)-butanediol dehydrogenase / diacetyl reductase: FAI37_00885.
5-Phosphoribosylamine <=> 5'-Phosphoribosylglycinamide. ATP + 5-Phosphoribosylamine + Glycine <=> ADP + Orthophosphate + 5'-Phosphoribosylglycinamide (R04144, EC 6.3.4.13). Catalysed by phosphoribosylamine---glycine ligase: purD (FAI37_05445).
5'-Phosphoribosylglycinamide <=> 5'-Phosphoribosyl-N-formylglycinamide. 10-Formyltetrahydrofolate + 5'-Phosphoribosylglycinamide <=> Tetrahydrofolate + 5'-Phosphoribosyl-N-formylglycinamide (R04325, EC 2.1.2.2). Catalysed by phosphoribosylglycinamide formyltransferase 1: purN (FAI37_12775).
5'-Phosphoribosyl-N-formylglycinamide <=> 2-(Formamido)-N1-(5'-phosphoribosyl)acetamidine. ATP + 5'-Phosphoribosyl-N-formylglycinamide + L-Glutamine + H2O <=> ADP + Orthophosphate + 2-(Formamido)-N1-(5'-phosphoribosyl)acetamidine + L-Glutamate (R04463, EC 6.3.5.3). Catalysed by phosphoribosylformylglycinamidine synthase: purL (FAI37_12430).
2-(Formamido)-N1-(5'-phosphoribosyl)acetamidine <=> Aminoimidazole ribotide. ATP + 2-(Formamido)-N1-(5'-phosphoribosyl)acetamidine <=> ADP + Orthophosphate + Aminoimidazole ribotide (R04208, EC 6.3.3.1). Catalysed by phosphoribosylformylglycinamidine cyclo-ligase: purM (FAI37_12780).
Aminoimidazole ribotide <=> 5-Carboxyamino-1-(5-phospho-D-ribosyl)imidazole. ATP + Aminoimidazole ribotide + HCO3- <=> ADP + Orthophosphate + 5-Carboxyamino-1-(5-phospho-D-ribosyl)imidazole (R07404, EC 6.3.4.18). Catalysed by 5-(carboxyamino)imidazole ribonucleotide synthase: purK (FAI37_01175).
5-Carboxyamino-1-(5-phospho-D-ribosyl)imidazole <=> 1-(5-Phospho-D-ribosyl)-5-amino-4-imidazolecarboxylate (R07405, EC 5.4.99.18). Catalysed by 5-(carboxyamino)imidazole ribonucleotide mutase: purE (FAI37_01170).
1-(5-Phospho-D-ribosyl)-5-amino-4-imidazolecarboxylate <=> 1-(5'-Phosphoribosyl)-5-amino-4-(N-succinocarboxamide)-imidazole. ATP + 1-(5-Phospho-D-ribosyl)-5-amino-4-imidazolecarboxylate + L-Aspartate <=> ADP + Orthophosphate + 1-(5'-Phosphoribosyl)-5-amino-4-(N-succinocarboxamide)-imidazole (R04591, EC 6.3.2.6). Catalysed by phosphoribosylaminoimidazole-succinocarboxamide synthase: purC (FAI37_12860).
1-(5'-Phosphoribosyl)-5-amino-4-(N-succinocarboxamide)-imidazole <=> 1-(5'-Phosphoribosyl)-5-amino-4-imidazolecarboxamide. 1-(5'-Phosphoribosyl)-5-amino-4-(N-succinocarboxamide)-imidazole <=> Fumarate + 1-(5'-Phosphoribosyl)-5-amino-4-imidazolecarboxamide (R04559, EC 4.3.2.2). Catalysed by adenylosuccinate lyase: purB (FAI37_20830).
1-(5'-Phosphoribosyl)-5-amino-4-imidazolecarboxamide <=> 1-(5'-Phosphoribosyl)-5-formamido-4-imidazolecarboxamide. 10-Formyltetrahydrofolate + 1-(5'-Phosphoribosyl)-5-amino-4-imidazolecarboxamide <=> Tetrahydrofolate + 1-(5'-Phosphoribosyl)-5-formamido-4-imidazolecarboxamide (R04560, EC 2.1.2.3). Catalysed by phosphoribosylaminoimidazolecarboxamide formyltransferase / IMP cyclohydrolase: purH.
5'-Phosphoribosylglycinamide <=> 5'-Phosphoribosyl-N-formylglycinamide. Formate + ATP + 5'-Phosphoribosylglycinamide <=> ADP + Orthophosphate + 5'-Phosphoribosyl-N-formylglycinamide (R06974, EC 6.3.1.21). Catalysed by phosphoribosylglycinamide formyltransferase 2: purT (FAI37_15570).
(2S,3S)-3-Hydroxy-2-methylbutanoyl-CoA <=> 2-Methylacetoacetyl-CoA. (2S,3S)-3-Hydroxy-2-methylbutanoyl-CoA + NAD+ <=> 2-Methylacetoacetyl-CoA + NADH + H+ (R04203, EC 1.1.1.35). Catalysed by 3-hydroxyacyl-CoA dehydrogenase / enoyl-CoA hydratase / 3-hydroxybutyryl-CoA epimerase: fadJ; 3-hydroxyacyl-CoA dehydrogenase / enoyl-CoA hydratase / 3-hydroxybutyryl-CoA epimerase / enoyl-CoA isomerase: fadB.
(2S,3S)-3-Hydroxy-2-methylbutanoyl-CoA <=> 2-Methylbut-2-enoyl-CoA. (2S,3S)-3-Hydroxy-2-methylbutanoyl-CoA <=> 2-Methylbut-2-enoyl-CoA + H2O (R04204, EC 4.2.1.17). Catalysed by enoyl-CoA hydratase: FAI37_18920; 3-hydroxyacyl-CoA dehydrogenase / enoyl-CoA hydratase / 3-hydroxybutyryl-CoA epimerase: fadJ; 3-hydroxyacyl-CoA dehydrogenase / enoyl-CoA hydratase / 3-hydroxybutyryl-CoA epimerase / enoyl-CoA isomerase: fadB.
2-Octaprenyl-6-methoxy-1,4-benzoquinone <=> 2-Octaprenyl-3-methyl-6-methoxy-1,4-benzoquinone. 2-Octaprenyl-6-methoxy-1,4-benzoquinone + S-Adenosyl-L-methionine <=> 2-Octaprenyl-3-methyl-6-methoxy-1,4-benzoquinone + S-Adenosyl-L-homocysteine (R04990). Catalysed by demethylmenaquinone methyltransferase / 2-methoxy-6-polyprenyl-1,4-benzoquinol methylase: ubiE.
2-Octaprenyl-3-methyl-5-hydroxy-6-methoxy-1,4-benzoquinone <=> Ubiquinone-8. 2-Octaprenyl-3-methyl-5-hydroxy-6-methoxy-1,4-benzoquinone + S-Adenosyl-L-methionine <=> Ubiquinone-8 + S-Adenosyl-L-homocysteine (R05614, EC 2.1.1.64). Catalysed by 2-polyprenyl-6-hydroxyphenyl methylase / 3-demethylubiquinone-9 3-methyltransferase: ubiG.
meso-2,3-Butanediol <=> (R)-Acetoin. meso-2,3-Butanediol + NAD+ <=> (R)-Acetoin + NADH + H+ (R10505, EC 1.1.1.-). Catalysed by meso-butanediol dehydrogenase / (S,S)-butanediol dehydrogenase / diacetyl reductase: FAI37_00885.
UDP-glucose <=> D-Glucose 1-phosphate. UTP + D-Glucose 1-phosphate <=> Diphosphate + UDP-glucose (R00289, EC 2.7.7.9). Catalysed by UTP--glucose-1-phosphate uridylyltransferase: galF (FAI37_14520), galU (FAI37_16480).
D-Fructose <=> D-Fructose 6-phosphate. ATP + D-Fructose <=> ADP + D-Fructose 6-phosphate (R00760, EC 2.7.1.4). Catalysed by fructokinase: FAI37_01780, FAI37_17875.
Sucrose <=> D-Fructose. Sucrose + H2O <=> D-Fructose + D-Glucose (R00801, EC 3.2.1.20, 3.2.1.26). Catalysed by alpha-glucosidase: malZ (FAI37_01745), FAI37_22555; beta-fructofuranosidase: FAI37_14265, FAI37_17890.
UDP-glucose <=> alpha,alpha'-Trehalose 6-phosphate. UDP-glucose + alpha-D-Glucose 6-phosphate <=> UDP + alpha,alpha'-Trehalose 6-phosphate (R02737, EC 2.4.1.15). Catalysed by trehalose 6-phosphate synthase: otsA (FAI37_15320).
alpha,alpha'-Trehalose 6-phosphate <=> alpha,alpha-Trehalose. alpha,alpha'-Trehalose 6-phosphate + H2O <=> alpha,alpha-Trehalose + Orthophosphate (R02778, EC 3.1.3.12). Catalysed by trehalose 6-phosphate phosphatase: otsB (FAI37_15315).
Enzyme N6-(dihydrolipoyl)lysine + NAD+ <=> Enzyme N6-(lipoyl)lysine + NADH + H+ (R07618, EC 1.8.1.4). Catalysed by dihydrolipoyl dehydrogenase: lpdA.
Sinigrin-6-phosphate + H2O <=> Allyl isothiocyanate + Sulfate + D-Glucose 6-phosphate (R13792, EC 3.2.1.86). Catalysed by 6-phospho-beta-glucosidase: FAI37_06380, FAI37_10845, FAI37_11550, FAI37_12785, FAI37_22580.

Other genes on the map
glpE (FAI37_08315): thiosulfate sulfurtransferase GlpE [K02439; EC 2.8.1.1]
plsX (FAI37_21025): phosphate acyltransferase PlsX [K03621; EC 2.3.1.274]

Modules complete in this genome
Valine/isoleucine biosynthesis, pyruvate => valine / 2-oxobutanoate => isoleucine (M00019)
Cysteine biosynthesis, serine => cysteine (M00021)
Shikimate pathway, phosphoenolpyruvate + erythrose-4P => chorismate (M00022)
Tryptophan biosynthesis, chorismate => tryptophan (M00023)
Phenylalanine biosynthesis, chorismate => phenylpyruvate => phenylalanine (M00024)
Riboflavin biosynthesis, plants and bacteria, GTP => riboflavin/FMN/FAD (M00125)
C10-C20 isoprenoid biosynthesis, bacteria (M00364)
Histidine biosynthesis, PRPP => histidine (M00026)
Glyoxylate cycle (M00012)
Menaquinone biosynthesis, chorismate (+ polyprenyl-PP) => menaquinol (M00116)
Ubiquinone biosynthesis, prokaryotes, chorismate (+ polyprenyl-PP) => ubiquinol (M00117)
Pantothenate biosynthesis, valine/L-aspartate => pantothenate (M00119)
Threonine biosynthesis, aspartate => homoserine => threonine (M00018)
Heme biosynthesis, plants and bacteria, glutamate => heme (M00121)
C5 isoprenoid biosynthesis, non-mevalonate pathway (M00096)
Trehalose biosynthesis, D-glucose-1P => trehalose (M00565)
Leucine biosynthesis, 2-oxoisovalerate => 2-oxoisocaproate (M00432)
Siroheme biosynthesis, glutamyl-tRNA => siroheme (M00846)
dTDP-L-Rha biosynthesis, Glc-1P => dTDP-L-Rha (M00793)
Aerobactin biosynthesis, lysine => aerobactin (M00918)
